A KEGG organism pathway
Organism: Faecalitalea cylindroides (Prokaryotes > Bacteria > other Bacillota > Faecalitalea)
Derived from the reference map by orthology, which does not show that the pathway is active here.

Reaction sequence 1 (genes listed for only part of it)
Step 1: GTP => 2,5-Diamino-6-(5-phospho-D-ribosylamino)pyrimidin-4(3H)-one. GTP + 4 H2O <=> Formate + 2,5-Diamino-6-(5-phospho-D-ribosylamino)pyrimidin-4(3H)-one + 2 Orthophosphate (R00425, EC 3.5.4.25). Catalysed by 3,4-dihydroxy 2-butanone 4-phosphate synthase / GTP cyclohydrolase II: EC1_01490.
Step 2: 2,5-Diamino-6-(5-phospho-D-ribosylamino)pyrimidin-4(3H)-one => 5-Amino-6-(5'-phosphoribosylamino)uracil. Reaction R03459. No gene is listed for this step.
Step 3: 5-Amino-6-(5'-phosphoribosylamino)uracil => 5-Amino-6-(5'-phospho-D-ribitylamino)uracil. Reaction R03458. No gene is listed for this step.
Step 4: 5-Amino-6-(5'-phospho-D-ribitylamino)uracil => 5-Amino-6-(1-D-ribitylamino)uracil. Reaction R07280. No gene is listed for this step.
Step 5: New starting compound: D-Ribulose 5-phosphate => L-3,4-Dihydroxybutan-2-one 4-phosphate. D-Ribulose 5-phosphate <=> L-3,4-Dihydroxybutan-2-one 4-phosphate + Formate (R07281, EC 4.1.99.12). Catalysed by 3,4-dihydroxy 2-butanone 4-phosphate synthase / GTP cyclohydrolase II: EC1_01490.
Step 6: 5-Amino-6-(1-D-ribitylamino)uracil + L-3,4-Dihydroxybutan-2-one 4-phosphate => 6,7-Dimethyl-8-(D-ribityl)lumazine. 5-Amino-6-(1-D-ribitylamino)uracil + L-3,4-Dihydroxybutan-2-one 4-phosphate <=> 6,7-Dimethyl-8-(D-ribityl)lumazine + 2 H2O + Orthophosphate (R04457, EC 2.5.1.78). Catalysed by 6,7-dimethyl-8-ribityllumazine synthase: EC1_01480.
Step 7: 6,7-Dimethyl-8-(D-ribityl)lumazine => Riboflavin. 2 6,7-Dimethyl-8-(D-ribityl)lumazine <=> Riboflavin + 5-Amino-6-(1-D-ribitylamino)uracil (R00066, EC 2.5.1.9). Catalysed by riboflavin synthase: EC1_01500.
Step 8: Riboflavin => FMN. ATP + Riboflavin <=> ADP + FMN (R00549, EC 2.7.1.26). Catalysed by riboflavin kinase / FMN adenylyltransferase: EC1_12970.
Step 9: FMN => FAD. ATP + FMN <=> Diphosphate + FAD (R00161, EC 2.7.7.2). Catalysed by riboflavin kinase / FMN adenylyltransferase: EC1_12970.

Reaction sequence 2
Step 1: L-Glutamine => Carbamoyl phosphate. 2 ATP + L-Glutamine + HCO3- + H2O <=> 2 ADP + Orthophosphate + L-Glutamate + Carbamoyl phosphate (R00575, EC 6.3.5.5). Catalysed by carbamoyl-phosphate synthase large subunit: EC1_01150; carbamoyl-phosphate synthase small subunit: EC1_12630.
Step 2: Carbamoyl phosphate => N-Carbamoyl-L-aspartate. Carbamoyl phosphate + L-Aspartate <=> Orthophosphate + N-Carbamoyl-L-aspartate (R01397, EC 2.1.3.2). Catalysed by aspartate carbamoyltransferase catalytic subunit: EC1_01130.
Step 3: N-Carbamoyl-L-aspartate => (S)-Dihydroorotate. (S)-Dihydroorotate + H2O <=> N-Carbamoyl-L-aspartate (R01993, EC 3.5.2.3). Catalysed by dihydroorotase: EC1_01140.
Step 4: (S)-Dihydroorotate => Orotate. (S)-Dihydroorotate + NAD+ <=> Orotate + H+ + NADH (R01869, EC 1.3.1.14). Catalysed by dihydroorotate dehydrogenase (NAD+) catalytic subunit: EC1_21160.
Step 5: Orotate + 5-Phospho-alpha-D-ribose 1-diphosphate => Orotidine 5'-phosphate. Orotidine 5'-phosphate + Diphosphate <=> Orotate + 5-Phospho-alpha-D-ribose 1-diphosphate (R01870, EC 2.4.2.10). Catalysed by orotate phosphoribosyltransferase: EC1_19280.
Step 6: Orotidine 5'-phosphate => UMP. Orotidine 5'-phosphate <=> UMP + CO2 (R00965, EC 4.1.1.23). Catalysed by orotidine-5'-phosphate decarboxylase: EC1_21150.

Reaction sequence 3 (genes listed for only part of it)
Step 1: Malonyl-[acyl-carrier protein] => Malonyl-[acp] methyl ester. Reaction R09543. No gene is listed for this step.
Step 2: Malonyl-[acp] methyl ester => 3-Ketoglutaryl-[acp] methyl ester. Malonyl-[acp] methyl ester + Malonyl-[acyl-carrier protein] <=> 3-Ketoglutaryl-[acp] methyl ester + CO2 + Acyl-carrier protein (R10115, EC 2.3.1.179). Catalysed by 3-oxoacyl-[acyl-carrier-protein] synthase II: EC1_01260.
Step 3: 3-Ketoglutaryl-[acp] methyl ester => 3-Hydroxyglutaryl-[acp] methyl ester. 3-Ketoglutaryl-[acp] methyl ester + NADPH + H+ <=> 3-Hydroxyglutaryl-[acp] methyl ester + NADP+ (R10116, EC 1.1.1.100). Catalysed by 3-oxoacyl-[acyl-carrier protein] reductase: EC1_01270, EC1_01390.
Step 4: 3-Hydroxyglutaryl-[acp] methyl ester => Enoylglutaryl-[acp] methyl ester. 3-Hydroxyglutaryl-[acp] methyl ester <=> Enoylglutaryl-[acp] methyl ester + H2O (R10117, EC 4.2.1.59). Catalysed by 3-hydroxyacyl-[acyl-carrier-protein] dehydratase: EC1_01250.
Step 5: Enoylglutaryl-[acp] methyl ester => Glutaryl-[acp] methyl ester. Reaction R10118. No gene is listed for this step.
Step 6: Glutaryl-[acp] methyl ester => 3-Ketopimeloyl-[acp] methyl ester. Glutaryl-[acp] methyl ester + Malonyl-[acyl-carrier protein] <=> 3-Ketopimeloyl-[acp] methyl ester + CO2 + Acyl-carrier protein (R10119, EC 2.3.1.179). Catalysed by 3-oxoacyl-[acyl-carrier-protein] synthase II: EC1_01260.
Step 7: 3-Ketopimeloyl-[acp] methyl ester => 3-Hydroxypimeloyl-[acp] methyl ester. 3-Ketopimeloyl-[acp] methyl ester + NADPH + H+ <=> 3-Hydroxypimeloyl-[acp] methyl ester + NADP+ (R10120, EC 1.1.1.100). Catalysed by 3-oxoacyl-[acyl-carrier protein] reductase: EC1_01270, EC1_01390.
Step 8: 3-Hydroxypimeloyl-[acp] methyl ester => Enoylpimeloyl-[acp] methyl ester. 3-Hydroxypimeloyl-[acp] methyl ester <=> Enoylpimeloyl-[acp] methyl ester + H2O (R10121, EC 4.2.1.59). Catalysed by 3-hydroxyacyl-[acyl-carrier-protein] dehydratase: EC1_01250.
Step 9: Enoylpimeloyl-[acp] methyl ester => Pimeloyl-[acyl-carrier protein] methyl ester. Reaction R10122. No gene is listed for this step.
Step 10: Pimeloyl-[acyl-carrier protein] methyl ester => Pimeloyl-[acyl-carrier protein]. Reaction R09725. No gene is listed for this step.

Reaction sequence 4 (genes listed for only part of it)
Step 1: L-Aspartate => Iminoaspartate. L-Aspartate + Oxygen <=> Iminoaspartate + Hydrogen peroxide (R00481, EC 1.4.3.16). Catalysed by L-aspartate oxidase: EC1_17560.
Step 2: Iminoaspartate => Quinolinate. Quinolinate + 2 H2O + Orthophosphate <=> Iminoaspartate + Glycerone phosphate (R04292, EC 2.5.1.72). Catalysed by quinolinate synthase: EC1_17570.
Step 3: Quinolinate => Nicotinate D-ribonucleotide. Nicotinate D-ribonucleotide + Diphosphate + CO2 <=> Quinolinate + 5-Phospho-alpha-D-ribose 1-diphosphate (R03348, EC 2.4.2.19). Catalysed by nicotinate-nucleotide pyrophosphorylase (carboxylating): EC1_17550.
Step 4: Nicotinate D-ribonucleotide => Deamino-NAD+. Reaction R03005. No gene is listed for this step.
Step 5: Deamino-NAD+ => NAD+. Reaction R00189 or R00257. No gene is listed for this step.

Reaction sequence 5 (genes listed for only part of it)
Step 1: L-Valine <=> 3-Methyl-2-oxobutanoic acid. Reaction R01214. No gene is listed for this step.
Step 2: 3-Methyl-2-oxobutanoic acid => 2-Dehydropantoate. 5,10-Methylenetetrahydrofolate + 3-Methyl-2-oxobutanoic acid + H2O <=> Tetrahydrofolate + 2-Dehydropantoate (R01226, EC 2.1.2.11). Catalysed by 3-methyl-2-oxobutanoate hydroxymethyltransferase: EC1_20070.
Step 3: 2-Dehydropantoate => (R)-Pantoate. Reaction R02472. No gene is listed for this step.
Step 4: New starting compound: L-Aspartate => beta-Alanine. L-Aspartate <=> beta-Alanine + CO2 (R00489, EC 4.1.1.11). Catalysed by aspartate 1-decarboxylase: EC1_20090.
Step 5: (R)-Pantoate + beta-Alanine => Pantothenate. ATP + (R)-Pantoate + beta-Alanine <=> AMP + Diphosphate + Pantothenate (R02473, EC 6.3.2.1). Catalysed by pantoate--beta-alanine ligase: EC1_20080.

Reaction sequence 6 (genes listed for only part of it)
Step 1: Tetrahydrofolate => 5,10-Methylenetetrahydrofolate. 5,10-Methylenetetrahydrofolate + Glycine + H2O <=> Tetrahydrofolate + L-Serine (R00945, EC 2.1.2.1). Catalysed by glycine hydroxymethyltransferase: EC1_07610.
Step 2: 5,10-Methylenetetrahydrofolate <=> 5,10-Methenyltetrahydrofolate. Reaction R01220. No gene is listed for this step.
Step 3: 5,10-Methenyltetrahydrofolate <=> 10-Formyltetrahydrofolate. Reaction R01655. No gene is listed for this step.
Step 4: 10-Formyltetrahydrofolate => Tetrahydrofolate. Tetrahydrofolate + Formate + ATP <=> ADP + Orthophosphate + 10-Formyltetrahydrofolate (R00943, EC 6.3.4.3). Catalysed by formate--tetrahydrofolate ligase: EC1_00670.

Further reactions
  L-Glutamate => L-Glutamyl-tRNA(Glu). tRNA(Glu) + L-Glutamate + ATP <=> L-Glutamyl-tRNA(Glu) + Diphosphate + AMP (R05578, EC 6.1.1.17, 6.1.1.24). Catalysed by glutamyl-tRNA synthetase: EC1_14990.
  Adenylyl-[sulfur-carrier protein] => Thiocarboxy-[sulfur-carrier protein]. [Enzyme]-S-sulfanylcysteine + Adenylyl-[sulfur-carrier protein] + Reduced acceptor <=> AMP + Thiocarboxy-[sulfur-carrier protein] + [Enzyme]-cysteine + Acceptor (R07461, EC 2.8.1.4). Catalysed by tRNA uracil 4-sulfurtransferase: EC1_14650.
  D-Fructose 6-phosphate => D-Mannose 6-phosphate. D-Mannose 6-phosphate <=> D-Fructose 6-phosphate (R00772, EC 5.3.1.8). Catalysed by mannose-6-phosphate isomerase: EC1_15910, EC1_16450.
  Dihydropteroate => Dihydrofolate. ATP + Dihydropteroate + L-Glutamate <=> ADP + Orthophosphate + Dihydrofolate (R02237, EC 6.3.2.12, 6.3.2.17). Catalysed by dihydrofolate synthase / folylpolyglutamate synthase: EC1_07410.
  2-Oxo-3-hydroxy-4-phosphobutanoate <=> O-Phospho-4-hydroxy-L-threonine. O-Phospho-4-hydroxy-L-threonine + 2-Oxoglutarate <=> 2-Oxo-3-hydroxy-4-phosphobutanoate + L-Glutamate (R05085, EC 2.6.1.52). Catalysed by phosphoserine aminotransferase: EC1_15870.
  D-4'-Phosphopantothenate => (R)-4'-Phosphopantothenoyl-L-cysteine. CTP + D-4'-Phosphopantothenate + L-Cysteine <=> CMP + Diphosphate + (R)-4'-Phosphopantothenoyl-L-cysteine (R04231, EC 6.3.2.5). Catalysed by phosphopantothenoylcysteine decarboxylase / phosphopantothenate---cysteine ligase: EC1_07980.
  (R)-4'-Phosphopantothenoyl-L-cysteine => Pantetheine 4'-phosphate. (R)-4'-Phosphopantothenoyl-L-cysteine <=> Pantetheine 4'-phosphate + CO2 (R03269, EC 4.1.1.36). Catalysed by phosphopantothenoylcysteine decarboxylase / phosphopantothenate---cysteine ligase: EC1_07980.
  Pantothenate => D-4'-Phosphopantothenate. ATP + Pantothenate <=> ADP + D-4'-Phosphopantothenate (R03018, EC 2.7.1.33). Catalysed by type III pantothenate kinase: EC1_07990.
  Dephospho-CoA => CoA. ATP + Dephospho-CoA <=> ADP + CoA (R00130, EC 2.7.1.24). Catalysed by dephospho-CoA kinase: EC1_00340.
  3-Aminopropanal => beta-Alanine. 3-Aminopropanal + NAD+ + H2O <=> beta-Alanine + NADH + H+ (R00904, EC 1.2.1.3). Catalysed by aldehyde dehydrogenase (NAD+): EC1_04020.
  AMP => ADP. ATP + AMP <=> 2 ADP (R00127, EC 2.7.4.3). Catalysed by adenylate kinase: EC1_06910.
  UMP <=> UDP. ATP + UMP <=> ADP + UDP (R00158, EC 2.7.4.22). Catalysed by uridylate kinase: EC1_03780.
  L-Glutamate => gamma-L-Glutamyl-L-cysteine. ATP + L-Glutamate + L-Cysteine <=> ADP + Orthophosphate + gamma-L-Glutamyl-L-cysteine (R00894, EC 6.3.2.2). Catalysed by glutamate---cysteine ligase: EC1_16940.
  6-Hydroxymethyl-7,8-dihydropterin diphosphate => N-[(7,8-Dihydropterin-6-yl)methyl]-4-(beta-D-ribofuranosyl)aniline 5'-phosphate. 6-Hydroxymethyl-7,8-dihydropterin diphosphate + 4-(beta-D-Ribofuranosyl)aniline 5'-phosphate <=> N-[(7,8-Dihydropterin-6-yl)methyl]-4-(beta-D-ribofuranosyl)aniline 5'-phosphate + Diphosphate (R10339, EC 2.5.1.105). Catalysed by 7,8-dihydropterin-6-yl-methyl-4-(beta-D-ribofuranosyl)aminobenzene 5'-phosphate synthase: EC1_07870.
  Tetrahydrofolate <=> THF-L-glutamate. ATP + Tetrahydrofolate + L-Glutamate <=> ADP + Orthophosphate + THF-L-glutamate (R00942, EC 6.3.2.17). Catalysed by dihydrofolate synthase / folylpolyglutamate synthase: EC1_07410.
  L-Methionine => S-Adenosyl-L-methionine. Orthophosphate + Diphosphate + S-Adenosyl-L-methionine <=> ATP + L-Methionine + H2O (R00177, EC 2.5.1.6). Catalysed by S-adenosylmethionine synthetase: EC1_17700, EC1_20850.
  L-Cysteine => [Enzyme]-S-sulfanylcysteine. [Enzyme]-cysteine + L-Cysteine <=> [Enzyme]-S-sulfanylcysteine + L-Alanine (R07460, EC 2.8.1.7). Catalysed by cysteine desulfurase: EC1_14660.
  THF-polyglutamate <=> THF-polyglutamate. ATP + THF-polyglutamate(n) + L-Glutamate <=> ADP + Orthophosphate + THF-polyglutamate(n+1) (R04241, EC 6.3.2.17). Catalysed by dihydrofolate synthase / folylpolyglutamate synthase: EC1_07410.

Name of this pathway: Biosynthesis of cofactors - Faecalitalea cylindroides
KEGG pathway euc01240
Class: Pathway map
